MegaModel for Pirellula_B from 4 members (ModelSEED/MicrobiomeNotebooks): Pentose and glucuronate interconversions
Organism: an organism or community that the file does not name
9 reactions and 9 genes.
The model file names no subsystems; reactions are grouped by the subsystem or pathway that their identifiers have in BiGG, VMH, KEGG or MetaCyc, so a group may be only a fragment of its pathway.

1. D-Xylonate hydro-lyase (rxn01753_c0), EC 4.2.1.82
   D-Xylonate => 2-Dehydro-3-deoxy-D-xylonate + H2O  (cytosol)
   Genes: stroublescreek_2019_sw_WHONDRS-S19S_0089_B_bin.110.RAST.CDS.571

2. 2,5-dioxopentanoate:NADP+ 5-oxidoreductase (rxn00196_c0), EC 1.2.1.26, 1.2.1.3
   2,5-Dioxopentanoate + H2O + NADP => NADPH + 2-Oxoglutarate + 2 H+  (cytosol)
   Genes: stroublescreek_2019_sw_WHONDRS-S19S_0089_B_bin.110.RAST.CDS.980

3. D-altronate hydro-lyase (2-dehydro-3-deoxy-D-gluconate-forming) (rxn01122_c0), EC 4.2.1.7
   D-Altronate => H2O + 2-keto-3-deoxygluconate  (cytosol)
   Genes: stroublescreek_2019_sw_WHONDRS-S19S_0089_B_bin.110.RAST.CDS.495

4. D-xylose aldose-ketose-isomerase (rxn01044_c0), EC 5.3.1.5
   Xylose <=> D-Lyxulose  (cytosol)
   Genes: umpqua_2019_sw_WHONDRS-S19S_0079_A_bin.105.RAST.CDS.2383

5. ATP:D-xylulose 5-phosphotransferase (rxn01199_c0), EC 2.7.1.17
   D-Lyxulose + ATP => D-Xylulose5-phosphate + ADP + H+  (cytosol)
   Genes: stroublescreek_2019_sw_WHONDRS-S19S_0089_B_bin.110.RAST.CDS.2883

6. UTP:alpha-D-glucose-1-phosphate uridylyltransferase (rxn00213_c0), EC 2.7.7.9
   UTP + Glucose-1-phosphate => PPi + UDP-glucose  (cytosol)
   Genes: umpqua_2019_sw_WHONDRS-S19S_0079_A_bin.105.RAST.CDS.177

7. UDP-glucose:NAD+ 6-oxidoreductase (rxn00211_c0), EC 1.1.1.22
   H2O + 2 NAD + UDP-glucose <=> 2 NADH + 3 H+ + UDPglucuronate  (cytosol)
   Genes: umpqua_2019_sw_WHONDRS-S19S_0079_A_bin.105.RAST.CDS.3304

8. ATP:L-xylulose 1-phosphotransferase (rxn01390_c0), EC 2.7.1.5
   L-Lyxulose + ATP => L-Xylulose 1-phosphate + ADP + H+  (cytosol)
   Genes: umpqua_2019_sw_WHONDRS-S19S_0079_A_bin.105.RAST.CDS.1109

9. D-mannonate hydro-lyase (rxn03885_c0), EC 4.2.1.8
   D-Mannonate => H2O + 2-keto-3-deoxygluconate  (cytosol)
   Genes: altamaha_2019_sw_WHONDRS-S19S_0010_B_bin.62.RAST.CDS.473

Genes: stroublescreek_2019_sw_WHONDRS-S19S_0089_B_bin.110.RAST.CDS.2883, stroublescreek_2019_sw_WHONDRS-S19S_0089_B_bin.110.RAST.CDS.571, stroublescreek_2019_sw_WHONDRS-S19S_0089_B_bin.110.RAST.CDS.980, stroublescreek_2019_sw_WHONDRS-S19S_0089_B_bin.110.RAST.CDS.495, umpqua_2019_sw_WHONDRS-S19S_0079_A_bin.105.RAST.CDS.3304, umpqua_2019_sw_WHONDRS-S19S_0079_A_bin.105.RAST.CDS.2383, umpqua_2019_sw_WHONDRS-S19S_0079_A_bin.105.RAST.CDS.177, umpqua_2019_sw_WHONDRS-S19S_0079_A_bin.105.RAST.CDS.1109, altamaha_2019_sw_WHONDRS-S19S_0010_B_bin.62.RAST.CDS.473